Cardiolipin Biosynthesis CL(a-13:0/18:0/20:0/i-24:0) (SMP0239629)

Organism: Homo sapiens
Category: Metabolite Pathway / Metabolic

Description
Cardiolipin (CL) is an important component of the inner mitochondrial membrane where it constitutes about 20% of the total lipid composition. It is essential for the optimal function of numerous enzymes that are involved in mitochondrial energy metabolism (Wikipedia). Cardiolipin biosynthesis occurs mainly in the mitochondria, but there also exists an alternative synthesis route for CDP-diacylglycerol that takes place in the endoplasmic reticulum. This second route may supplement this pathway. All membrane-localized enzymes are coloured dark green in the image. First, dihydroxyacetone phosphate (or glycerone phosphate) from glycolysis is used by the cytosolic enzyme glycerol-3-phosphate dehydrogenase [NAD(+)] to synthesize sn-glycerol 3-phosphate. Second, the mitochondrial outer membrane enzyme glycerol-3-phosphate acyltransferase esterifies an acyl-group to the sn-1 position of sn-glycerol 3-phosphate to form 1-acyl-sn-glycerol 3-phosphate (lysophosphatidic acid or LPA). Third, the enzyme 1-acyl-sn-glycerol-3-phosphate acyltransferase converts LPA into phosphatidic acid (PA or 1,2-diacyl-sn-glycerol 3-phosphate) by esterifying an acyl-group to the sn-2 position of the glycerol backbone. PA is then transferred to the inner mitochondrial membrane to continue cardiolipin synthesis. Fourth, magnesium-dependent phosphatidate cytidylyltransferase catalyzes the conversion of PA into CDP-diacylglycerol. Fifth, CDP-diacylglycerol--glycerol-3-phosphate 3-phosphatidyltransferase synthesizes phosphatidylglycerophosphate (PGP). Sixth, phosphatidylglycerophosphatase and protein-tyrosine phosphatase dephosphorylates PGP to form phosphatidylglycerol (PG). Last, cardiolipin synthase catalyzes the synthesis of cardiolipin by transferring a phosphatidyl group from a second CDP-diacylglycerol to PG. It requires a divalent metal cation cofactor.

Reactions among these elements
1. Dihydroxyacetone phosphate + NADH => Glycerol 3-phosphate + NAD; catalyst: Glycerol-3-phosphate dehydrogenase [NAD(+)], cytoplasmic (GPD1)
2. Anteisotridecanoyl-CoA + Glycerol 3-phosphate => Coenzyme A + LysoPA(a-13:0/0:0); catalyst: Glycerol-3-phosphate acyltransferase (GPAM)

Proteins
Glycerol-3-phosphate dehydrogenase [NAD(+)], cytoplasmic (GPD1, P21695); 1-Acyl-sn-glycerol-3-phosphate acyltransferase epsilon (AGPAT5, Q9NUQ2); Phosphatidate cytidylyltransferase 2 (CDS2, O95674); CDP-diacylglycerol--glycerol-3-phosphate 3-phosphatidyltransferase, mitochondrial (PGS1, Q32NB8); Phosphatidylglycerophosphatase and protein-tyrosine phosphatase 1 (PTPMT1, Q8WUK0); Cardiolipin synthase (CRLS1, Q9UJA2); Glycerol-3-phosphate acyltransferase

Genes in the diagram
GPAM

Metabolites
Anteisotridecanoyl-CoA; Coenzyme A; Cytidine monophosphate; Cytidine triphosphate; Dihydroxyacetone phosphate; Glycerol 3-phosphate; Hydrogen Ion; LysoPA(a-13:0/0:0); NAD; NADH; PG(16:0/16:0); Phosphate; Pyrophosphate; Stearoyl-CoA; Water

References
PMID 16678169, PMID 21173190, PMID 22409430, PMID 16460752, PMID 24549054, PMID 7772607, PMID 14702039, PMID 17974005